One subsystem of Pseudomonas_SEED_model (gregmedlock/psy_recon), a genome-scale metabolic model of an organism or community that the file does not name: 22 reactions and 27 genes.
The model file names no subsystems; reactions are grouped by the subsystem or pathway that their identifiers have in BiGG, VMH, KEGG or MetaCyc, so a group may be only a fragment of its pathway.

reaction | equation | compartment | EC | gene rule | PMID
acetyl CoA L serine O acetyltransferase | Acetyl-CoA + L-Serine → CoA + O-Acetyl-L-serine | cytosol_0 | 2.3.1.30 | AAO54942.1 or AAO58604.1 | -
O3 acetyl L serine hydrogen sulfide 2 amino 2 carboxyethyltransferase | H2S + O-Acetyl-L-serine → Acetate + L-Cysteine | cytosol_0 | 2.5.1.47, 2.5.1.65 | AAO57368.1 or AAO55212.1 | -
L Cysteine hydrogen sulfide lyase deaminating pyruvate forming | H2O + L-Cysteine → NH3 + Pyruvate + H+ + H2S | cytosol_0 | 4.1.99.1, 4.4.1.1, 4.4.1.28 | AAO57719.1 or AAO54243.1 | -
3-Mercaptopyruvate:cyanide sulfurtransferase | Sulfite + Mercaptopyruvate ⇌ Pyruvate + H2S2O3 | cytosol_0 | 2.8.1.2 | AAO54038.1 | -
3-sulfolactate bisulfite-lyase | 3-Sulfolactate ⇌ Pyruvate + Sulfite | cytosol_0 | 4.4.1.24 | AAO56593.1 | -
O acetyl L homoserine acetate lyase L homocysteine forming | H2S2O3 + O-Acetyl-L-homoserine + trdrd → Acetate + H+ + Sulfite + Homocysteine + trdox | cytosol_0 | - | AAO57279.1 | -
5 Methyltetrahydropteroyltri L glutamate L homocysteine S methyltransferase | Homocysteine + 5-Methyltetrahydropteroyltri-L-glutamate ⇌ L-Methionine + Tetrahydropteroyltri-L-glutamate | cytosol_0 | 2.1.1.14 | AAO57635.1 | -
ATP L methionine S adenosyltransferase | H2O + ATP + L-Methionine → Phosphate + PPi + S-Adenosyl-L-methionine + H+ | cytosol_0 | 2.5.1.6 | AAO53927.1 | -
S adenosyl L methionine carboxy lyase 5 deoxy 5 adenosyl3 aminopropylmethylsulfonium forming | S-Adenosyl-L-methionine + H+ → CO2 + S-Adenosylmethioninamine | cytosol_0 | 4.1.1.50 | AAO54140.1 | -
S-Adenosylmethioninamine:putrescine 3-aminopropyltransferase | Putrescine + S-Adenosylmethioninamine → H+ + 5-Methylthioadenosine + Spermidine | cytosol_0 | 2.5.1.16 | AAO55573.1 | -
2-keto-4-methylthiobutyrate transamination | L-Glutamate + 4-methylthio 2-oxobutyrate ⇌ 2-Oxoglutarate + L-Methionine | cytosol_0 | 2.6.1.5, 2.6.1.57 | AAO54961.1 | -
L methionine methanethiol lyase deaminating2 oxobutanoate forming | H2O + L-Methionine ⇌ NH3 + 2-Oxobutyrate + MTTL | cytosol_0 | 4.4.1.11 | AAO58605.1 | -
5-Methyltetrahydrofolate:L-homocysteine S-methyltransferase | Homocysteine + 5-Methyltetrahydrofolate ⇌ L-Methionine + Tetrahydrofolate | cytosol_0 | 2.1.1.13 | AAO56233.1 | -
S-Adenosyl-L-homocysteine hydrolase | H2O + S-Adenosyl-homocysteine ⇌ Homocysteine + Adenosine | cytosol_0 | 3.3.1.1 | AAO58495.1 or (AAO55378.1 or AAO54876.1 or AAO54878.1 or AAO55557.1) | -
O4 succinyl L homoserine hydrogen sulfide S 3 amino 3 carboxypropyltransferase | H2S + O-Succinyl-L-homoserine → Succinate + Homocysteine | cytosol_0 | 2.5.1.-, 2.5.1.48 | AAO57279.1 | -
O acetyl L homoserine hydrogen sulfide S 3 amino 3 carboxypropyltransferase | H2S + O-Acetyl-L-homoserine → Acetate + Homocysteine | cytosol_0 | 2.5.1.49, 4.2.99.10 | AAO57279.1 | -
5-Methylthio-5-deoxy-D-ribose-1-phosphate ketol-isomerase | methylthioribose-1-phosphate ⇌ methylthioribulose-1-phosphate | cytosol_0 | 5.3.1.23 | AAO55264.1 | -
S-Methyl-5-thio-D-ribulose-1-phosphate hydro-lyase | methylthioribulose-1-phosphate → H2O + 2,3-diketo5-methylthio-1-phosphopentane | cytosol_0 | 4.2.1.109 | AAO55563.1 | -
2 3 diketo 5 methylthiopentyl 1 phosphate keto enol isomerase | 2,3-diketo5-methylthio-1-phosphopentane ⇌ 2-Hydroxy-3-keto-5-methylthiopentenyl-1-phosphate | cytosol_0 | 3.1.3.77, 5.3.2.5 | AAO55565.1 | -
2 hydroxy 5 methylthio 3 oxopent 1 enyl phosphate phosphohydrolase | H2O + 2-Hydroxy-3-keto-5-methylthiopentenyl-1-phosphate → Phosphate + 1,2-dihydroxy-3-keto-5-methylthiopentene | cytosol_0 | 3.1.3.77, 3.1.3.87 | AAO55565.1 | -
1 2 dihydroxy 5 methylthiopent 1 en 3 one oxygen oxidoreductase formate forming | O2 + 1,2-dihydroxy-3-keto-5-methylthiopentene → Formate + 2 H+ + 4-methylthio 2-oxobutyrate | cytosol_0 | 1.13.11.54 | AAO55564.1 | -
Acetyl-CoA:L-homoserine O-acetyltransferase | Acetyl-CoA + L-Homoserine → CoA + O-Acetyl-L-homoserine | cytosol_0 | 2.3.1.31 | AAO58477.1 or AAO57848.1 | -

Genes: AAO54942.1, AAO58604.1, AAO57368.1, AAO55212.1, AAO55563.1, AAO55264.1, AAO57279.1, AAO57635.1, AAO57719.1, AAO54243.1, AAO53927.1, AAO54038.1, AAO58477.1, AAO57848.1, AAO56593.1, AAO54961.1, AAO58605.1, AAO55564.1, AAO56233.1, AAO55573.1, AAO58495.1, AAO55378.1, AAO54876.1, AAO54878.1, AAO55557.1, AAO55565.1, AAO54140.1

Subsystem: Cysteine and methionine metabolism